SRR9221975.asm1 (Gibbons-Lab/2021_microbiome_course_data): Transport (part 2 of 2)
Organism: an organism or community that the file does not name
182 reactions and 160 genes.
The model file names no subsystems; reactions are grouped by the subsystem or pathway that their identifiers have in BiGG, VMH, KEGG or MetaCyc, so a group may be only a fragment of its pathway.

- ATP [cytosol] + H2O [cytosol] + L-Leucine [extracellular space] -> ADP [cytosol] + H+ [cytosol] + L-Leucine [cytosol] + Phosphate [cytosol]. L-leucine transport via ABC system, encoded by k79_119_6 or k79_132_31 or k79_135_10 or k79_5_9 or (k79_56_26 and k79_61_20).
- L-Leucine [periplasm] + Sodium [periplasm] <-> L-Leucine [cytosol] + Sodium [cytosol]. L-leucine transport in via sodium symport, encoded by k79_132_80.
- H+ [extracellular space] + L-Leucine [extracellular space] -> H+ [cytosol] + L-Leucine [cytosol]. L leucine reversible transport via proton symport, encoded by k79_132_80.
- ATP [cytosol] + H2O [cytosol] + Laminaribiose [extracellular space] -> ADP [cytosol] + H+ [cytosol] + Laminaribiose [cytosol] + Phosphate [cytosol]. Laminoribiose transport via ABC-transporter, encoded by k79_88_4 and k79_88_5.
- ATP [cytosol] + H2O [cytosol] + Maltoheptaose [extracellular space] -> ADP [cytosol] + H+ [cytosol] + Maltoheptaose [cytosol] + Phosphate [cytosol]. MALTHPabc, encoded by k79_119_3 and k79_88_49.
- ATP [cytosol] + H2O [cytosol] + Maltohexaose [extracellular space] -> ADP [cytosol] + H+ [cytosol] + Maltohexaose [cytosol] + Phosphate [cytosol]. Maltohexaose transport via ABC system, encoded by k79_119_3 and k79_88_4 and k79_88_5.
- ATP [cytosol] + H2O [cytosol] + Maltotriose [extracellular space] -> ADP [cytosol] + H+ [cytosol] + Maltotriose [cytosol] + Phosphate [cytosol]. Maltotriose transport via ABC system (EC 3.6.3), encoded by k79_88_5 or (k79_88_4 and k79_88_5) or (k79_119_3 and k79_88_4 and k79_88_5).
- ATP [cytosol] + H2O [cytosol] + Maltose [extracellular space] -> ADP [cytosol] + H+ [cytosol] + Maltose [cytosol] + Phosphate [cytosol]. Maltose transport via ABC system (EC 3.6.3.19), encoded by k79_119_3 or k79_88_5 or (k79_119_3 and k79_88_49) or (k79_71_45 and k79_88_48) or (k79_88_4 and k79_88_5) or (k79_88_48 and k79_88_49) or (k79_119_3 and k79_88_47 and k79_88_48 and k79_88_49).
- Maltose [extracellular space] + Phosphoenolpyruvate [cytosol] -> Maltose 6'-phosphate [cytosol] + Pyruvate [cytosol]. Maltose transport via PEP:Pyr PTS, encoded by (k79_87_10 and k79_87_11) or (k79_152_9 and k79_87_8 and k79_87_9) or (k79_43_75 and k79_87_11 and k79_87_8 and k79_87_9).
- 2 H+ [extracellular space] + L-Lactate [cytosol] + L-Malate [extracellular space] + Sodium [cytosol] -> 2 H+ [cytosol] + L-Lactate [extracellular space] + L-Malate [cytosol] + Sodium [extracellular space]. Malate HNa lactate antiporter, encoded by k79_155_96.
- H+ [extracellular space] + L-Malate [extracellular space] -> H+ [cytosol] + L-Malate [cytosol]. L malate reversible transport via proton symport, encoded by k79_92_44.
- ATP [cytosol] + H2O [cytosol] + Mannobiose (beta-1,4) [extracellular space] -> ADP [cytosol] + H+ [cytosol] + Mannobiose (beta-1,4) [cytosol] + Phosphate [cytosol]. Mannobiose transport via ABC transporter, encoded by k79_17_45.
- ATP [cytosol] + H2O [cytosol] + Mannotriose (beta-1,4) [extracellular space] -> ADP [cytosol] + H+ [cytosol] + Mannotriose (beta-1,4) [cytosol] + Phosphate [cytosol]. Mannotriose transport via ABC transporter, encoded by k79_17_45.
- D-Mannose [extracellular space] + Phosphoenolpyruvate [cytosol] -> D-Mannose 6-phosphate [cytosol] + Pyruvate [cytosol]. D-mannose transport via PEP:Pyr PTS, encoded by k79_128_16 or k79_145_56 or (k79_145_55 and k79_145_57) or (k79_145_56 and k79_145_57) or (k79_87_8 and k79_87_9) or (k79_123_30 and k79_87_8 and k79_87_9) or (k79_145_55 and k79_145_56 and k79_145_57) or (k79_145_56 and k79_87_8 and k79_87_9) or (k79_145_57 and k79_87_8 and k79_87_9) or (k79_123_30 and k79_87_11 and k79_87_8 and k79_87_9).
- ATP [cytosol] + H2O [cytosol] + Melibiose [extracellular space] -> ADP [cytosol] + H+ [cytosol] + Melibiose [cytosol] + Phosphate [cytosol]. Melibiose transport via ABC system (import), encoded by k79_88_4 and k79_88_5.
- ATP [cytosol] + H2O [cytosol] + L-Methionine Sulfoxide [extracellular space] -> ADP [cytosol] + H+ [cytosol] + L-Methionine Sulfoxide [cytosol] + Phosphate [cytosol]. L-Methionine S-oxide transport via ABC system, encoded by (k79_52_46 and k79_52_47) or (k79_52_47 and k79_78_6).
- ATP [cytosol] + H2O [cytosol] + L-methionine-R-sulfoxide [extracellular space] -> ADP [cytosol] + H+ [cytosol] + L-methionine-R-sulfoxide [cytosol] + Phosphate [cytosol]. L-Methionine R-oxide transport via ABC system, encoded by (k79_52_46 and k79_52_47) or (k79_52_47 and k79_78_6).
- ATP [cytosol] + H2O [cytosol] + L methionine R oxide [extracellular space] -> ADP [cytosol] + H+ [cytosol] + L methionine R oxide [cytosol] + Phosphate [cytosol]. L methionine R oxide transport via ABC system, encoded by (k79_135_10 and k79_135_11 and k79_5_9) or (k79_52_46 and k79_52_47 and k79_52_48).
- ATP [cytosol] + H2O [cytosol] + L Methionine S oxide [extracellular space] -> ADP [cytosol] + H+ [cytosol] + L Methionine S oxide [cytosol] + Phosphate [cytosol]. L methionine S oxide transport via ABC system, encoded by (k79_135_10 and k79_135_11 and k79_5_9) or (k79_52_46 and k79_52_47 and k79_52_48).
- ATP [cytosol] + H2O [cytosol] + L-Methionine [extracellular space] -> ADP [cytosol] + H+ [cytosol] + L-Methionine [cytosol] + Phosphate [cytosol]. L-methionine transport via ABC system, encoded by k79_119_6 or k79_132_31 or k79_135_10 or k79_5_9 or k79_78_5 or (k79_52_46 and k79_78_5) or (k79_52_47 and k79_78_4) or (k79_78_5 and k79_78_6) or (k79_135_10 and k79_135_11 and k79_5_9) or (k79_52_46 and k79_52_47 and k79_52_48) or (k79_52_46 and k79_52_47 and k79_78_4) or (k79_52_46 and k79_78_4 and k79_78_5) or (k79_52_47 and k79_78_4 and k79_78_6) or (k79_78_4 and k79_78_5 and k79_78_6).
- D-Mannitol [extracellular space] + Phosphoenolpyruvate [cytosol] -> D-Mannitol 1-phosphate [cytosol] + Pyruvate [cytosol]. Mannitol transport via PEP:Pyr PTS, encoded by k79_87_8 and k79_87_9.
- ATP [cytosol] + H2O [cytosol] + Manganese [extracellular space] -> ADP [cytosol] + H+ [cytosol] + Manganese [cytosol] + Phosphate [cytosol]. Manganese transport via ABC system (EC 3.6.3.35), encoded by k79_152_47 or k79_71_14 or (k79_13_24 and k79_13_25) or (k79_13_25 and k79_13_28) or (k79_13_25 and k79_64_9).
- ATP [cytosol] + H2O [cytosol] + Molybdate [extracellular space] -> ADP [cytosol] + H+ [cytosol] + Molybdate [cytosol] + Phosphate [cytosol]. Molybdate transport via ABC system (EC 3.6.3.29), encoded by k79_112_10 or k79_155_85 or k79_16_21 or k79_43_46 or k79_43_47 or (k79_112_10 and k79_43_46) or (k79_16_21 and k79_43_46) or (k79_16_21 and k79_43_47) or (k79_43_46 and k79_43_47) or (k79_112_10 and k79_43_46 and k79_43_47) or (k79_16_21 and k79_43_46 and k79_43_47).
- ATP [cytosol] + H2O [cytosol] + Methanesulfonate [extracellular space] -> ADP [cytosol] + H+ [cytosol] + Methanesulfonate [cytosol] + Phosphate [cytosol]. Methanesulfonate transport via ABC system, encoded by k79_99_7.
- 4 H+ [cytosol] + Sodium [cytosol] + Nicotinamide adenine dinucleotide - reduced [cytosol] + Ubiquinone-8 [cytosol] -> 3 H+ [periplasm] + Sodium [periplasm] + Nicotinamide adenine dinucleotide [cytosol] + Ubiquinol-8 [cytosol]. NADH: quinone oxidoreductas, NQR-type, encoded by k79_92_15 and k79_92_17.
- Potassium [periplasm] + Sodium [periplasm] -> Potassium [cytosol] + Sodium [cytosol]. Potassium/sodium symport system (periplasm), encoded by k79_13_16.
- Potassium [extracellular space] <-> Potassium [cytosol]. Potassium transport via uniport (facilitated diffusion), encoded by k79_145_30 or k79_16_12 or k79_24_3.
- Potassium [cytosol] + Ammonium [extracellular space] -> Potassium [extracellular space] + Ammonium [cytosol]. Ammonium transport out via K+ antiport, encoded by k79_5_144.
- 2 H+ [extracellular space] + Sodium [cytosol] -> 2 H+ [cytosol] + Sodium [extracellular space]. Sodium proton antiporter (H:NA is 2), encoded by k79_63_39 or (k79_155_96 and k79_63_39).
- H+ [periplasm] + Ammonium [periplasm] -> H+ [cytosol] + Ammonium [cytosol]. Ammonia ireversible transport (periplasm), encoded by k79_5_144.
- ATP [cytosol] + H2O [cytosol] + Nickel [extracellular space] -> ADP [cytosol] + H+ [cytosol] + Nickel [cytosol] + Phosphate [cytosol]. Nickel transport via ABC system (EC 3.6.3.24), encoded by k79_17_45 or k79_78_4 or (k79_17_43 and k79_64_23) or (k79_17_47 and k79_98_12).
- Oxalate [extracellular space] <-> Oxalate [cytosol]. OXAt_1, no gene assigned.
- ATP [cytosol] + H2O [cytosol] + Phosphate [extracellular space] -> ADP [cytosol] + H+ [cytosol] + 2 Phosphate [cytosol]. Phosphate transport via ABC system (EC 3.6.3.27), encoded by k79_32_11 or k79_32_12 or k79_32_13 or k79_32_14 or (k79_32_13 and k79_32_14) or (k79_32_12 and k79_32_13 and k79_32_14) or (k79_32_11 and k79_32_12 and k79_32_13 and k79_32_14).
- 3 Sodium [extracellular space] + Phosphate [extracellular space] -> 3 Sodium [cytosol] + Phosphate [cytosol]. Phosphate transport in/out via three Na+ symporter, encoded by k79_33_26.
- Propanoyl phosphate [extracellular space] <-> Propanoyl phosphate [cytosol]. Propanoyl phosphate transport (transport mechanism unknown - evidence from biolog data), no gene assigned.
- ATP [cytosol] + H2O [cytosol] + Diphosphate [extracellular space] -> ADP [cytosol] + H+ [cytosol] + Phosphate [cytosol] + Diphosphate [cytosol]. Diphosphate transport in via ABC system, encoded by k79_32_11 and k79_32_12 and k79_32_13 and k79_32_14.
- ATP [cytosol] + H2O [cytosol] + Proline-histidine-glutamine tripeptide [extracellular space] -> ADP [cytosol] + H+ [cytosol] + Phosphate [cytosol] + Proline-histidine-glutamine tripeptide [cytosol]. Tripeptide Opp3 transport, encoded by k79_64_21 and k79_64_23 and k79_98_11 and k79_98_8 and k79_98_9.
- ATP [cytosol] + H2O [cytosol] + L-Proline [extracellular space] -> ADP [cytosol] + H+ [cytosol] + Phosphate [cytosol] + L-Proline [cytosol]. L-proline transport via ABC system, encoded by k79_119_6 or k79_132_31 or k79_135_10 or k79_146_89 or k79_52_48 or k79_5_9 or k79_71_41 or (k79_13_25 and k79_78_5).
- ATP [cytosol] + H2O [cytosol] + Putrescine [extracellular space] -> ADP [cytosol] + H+ [cytosol] + Phosphate [cytosol] + Putrescine [cytosol]. Putrescine transport via ABC system (EC 3.6.3.31), encoded by k79_152_123 or k79_39_30 or (k79_39_29 and k79_39_30) or (k79_39_27 and k79_39_28 and k79_39_29 and k79_39_30).
- H+ [extracellular space] + Riboflavin C17H20N4O6 [extracellular space] -> H+ [cytosol] + Riboflavin C17H20N4O6 [cytosol]. Riboflavin transport in via proton symport, encoded by k79_64_4 and k79_64_5 and k79_64_6.
- L-Rhamnose [extracellular space] <-> L-Rhamnose [cytosol]. L-Rhamnose transport (transport mechanism unknown - evidence from biolog data), no gene assigned.
- ATP [cytosol] + H2O [cytosol] + L-Rhamnose [extracellular space] -> ADP [cytosol] + H+ [cytosol] + Phosphate [cytosol] + L-Rhamnose [cytosol]. L-rhamnose transport (ATP-dependent), encoded by k79_17_46 and k79_17_47 and k79_64_23.
- Phosphoenolpyruvate [cytosol] + Salicin [extracellular space] -> Pyruvate [cytosol] + Salicin 6-phosphate [cytosol]. Salicin transport via PEP:Pyr PTS, encoded by (k79_87_10 and k79_87_8) or (k79_87_8 and k79_87_9) or (k79_152_113 and k79_87_8 and k79_87_9).
- ATP [cytosol] + H2O [cytosol] + Serine-glutamine-glycine tripeptide [extracellular space] -> ADP [cytosol] + H+ [cytosol] + Phosphate [cytosol] + Serine-glutamine-glycine tripeptide [cytosol]. Tripeptide transport, encoded by k79_64_21 and k79_64_23 and k79_98_11 and k79_98_8 and k79_98_9.
- ATP [cytosol] + H2O [cytosol] + L-Serine [periplasm] -> ADP [cytosol] + H+ [cytosol] + Phosphate [cytosol] + L-Serine [cytosol]. L-serine transport via ABC system (periplasm), encoded by k79_52_35.
- ATP [cytosol] + H2O [cytosol] + Iron bound extracellular staphyloferrin B [extracellular space] -> ADP [cytosol] + Fe2+ [cytosol] + H+ [cytosol] + Phosphate [cytosol] + Staphyloferrin B [cytosol]. Siderophore Mediated Iron Acquisition: Staphyloferrin A transport via ABC, encoded by k79_152_22 and k79_152_23 and k79_152_25.
- Staphyloferrin B [cytosol] -> Staphyloferrin B [extracellular space]. STFRNBt, no gene assigned.
- ATP [cytosol] + H2O [cytosol] + Iron bound extracellular staphyloferrin A [extracellular space] -> ADP [cytosol] + Fe2+ [cytosol] + H+ [cytosol] + Phosphate [cytosol] + Staphyloferrin A [cytosol]. Siderophore Mediated Iron Acquisition: Staphyloferrin B transport via ABC, encoded by k79_152_22 and k79_152_23 and k79_152_24.
- ATP [cytosol] + H2O [cytosol] + Staphyloferrin A [cytosol] -> ADP [cytosol] + H+ [cytosol] + Phosphate [cytosol] + Staphyloferrin A [extracellular space]. Siderophore Mediated Iron Acquisition: Staphyloferrin A export, encoded by k79_152_22 and k79_152_23 and k79_152_25.
- H+ [extracellular space] + Sulfate [extracellular space] -> H+ [cytosol] + Sulfate [cytosol]. Sulfate transport in via proton symport, encoded by k79_52_37.
- ATP [cytosol] + H2O [cytosol] + Spermidine [extracellular space] -> ADP [cytosol] + H+ [cytosol] + Phosphate [cytosol] + Spermidine [cytosol]. Spermidine transport via ABC system (EC 3.6.3.31), encoded by k79_39_28 or k79_39_30 or (k79_39_29 and k79_39_30) or (k79_39_27 and k79_39_28 and k79_39_29 and k79_39_30).
- ATP [cytosol] + H2O [cytosol] + Sucrose [periplasm] -> ADP [cytosol] + H+ [cytosol] + Phosphate [cytosol] + Sucrose [cytosol]. Sucrose ABC transporter (periplasm), encoded by k79_119_3 and k79_146_26.
- Phosphoenolpyruvate [cytosol] + Sucrose [extracellular space] -> Pyruvate [cytosol] + Sucrose 6-phosphate [cytosol]. Sucrose transport via PEP:Pyr PTS, encoded by k79_88_38 or (k79_87_8 and k79_87_9) or (k79_152_113 and k79_87_8 and k79_87_9) or (k79_78_21 and k79_87_8 and k79_87_9) or (k79_87_8 and k79_87_9 and k79_88_38).
- ATP [cytosol] + H2O [cytosol] + Sulfate [extracellular space] -> ADP [cytosol] + H+ [cytosol] + Phosphate [cytosol] + Sulfate [cytosol]. Sulfate transport via ABC system (EC 3.6.3.25), encoded by k79_132_49 or k79_16_21 or k79_43_46 or k79_43_47 or k79_71_41 or k79_99_7 or (k79_146_27 and k79_68_24) or (k79_16_21 and k79_43_46) or (k79_16_21 and k79_43_47) or (k79_43_46 and k79_43_47) or (k79_16_21 and k79_43_46 and k79_43_47).
- Sulfur [extracellular space] <-> Sulfur [cytosol]. Sulfur diffusion, spontaneous (no gene).
- Succinate [cytosol] + L-tartrate [extracellular space] <-> Succinate [extracellular space] + L-tartrate [cytosol]. Tartrate/succinate antiporter, no gene assigned.
- ATP [cytosol] + H2O [cytosol] + Taurine [extracellular space] -> ADP [cytosol] + H+ [cytosol] + Phosphate [cytosol] + Taurine [cytosol]. Taurine transport via ABC system (EC 3.6.3.36), encoded by k79_56_19 or k79_56_20 or k79_71_41 or k79_99_7 or (k79_56_20 and k79_71_41).
- H+ [extracellular space] + Thymidine [extracellular space] -> H+ [cytosol] + Thymidine [cytosol]. Thymidine transport in via proton symport, encoded by k79_132_52.
- ATP [cytosol] + H2O [cytosol] + Thiamin [extracellular space] -> ADP [cytosol] + H+ [cytosol] + Phosphate [cytosol] + Thiamin [cytosol]. Thiamine transport via ABC system, encoded by k79_39_21 or (k79_39_20 and k79_39_21).
- ATP [cytosol] + H2O [cytosol] + Trehalose [extracellular space] -> ADP [cytosol] + H+ [cytosol] + Phosphate [cytosol] + Trehalose [cytosol]. Trehalose  transport via ABC system, encoded by k79_88_5 or (k79_119_3 and k79_88_49).
- Phosphoenolpyruvate [cytosol] + Trehalose [extracellular space] -> Pyruvate [cytosol] + Alpha,alpha'-Trehalose 6-phosphate [cytosol]. Trehalose transport via PEP:Pyr PTS (EC 2.7.1.69), encoded by (k79_132_88 and k79_87_11) or (k79_78_21 and k79_87_8 and k79_87_9) or (k79_87_8 and k79_87_9 and k79_88_38).
- ATP [cytosol] + H2O [cytosol] + Thiosulfate [extracellular space] -> ADP [cytosol] + H+ [cytosol] + Phosphate [cytosol] + Thiosulfate [cytosol]. Thiosulfate transport via ABC system (EC 3.6.3.25), encoded by k79_16_21 or k79_43_46 or k79_43_47 or k79_71_41 or (k79_16_21 and k79_43_46) or (k79_16_21 and k79_43_47) or (k79_43_46 and k79_43_47) or (k79_16_21 and k79_43_46 and k79_43_47).
- H+ [extracellular space] + Urate [extracellular space] -> H+ [cytosol] + Urate [cytosol]. Urate permease, encoded by k79_146_44.
- H+ [extracellular space] + Uracil [extracellular space] -> H+ [cytosol] + Uracil [cytosol]. Uracil transport in via proton symport, encoded by k79_146_44 or k79_99_41.
- ATP [cytosol] + H2O [cytosol] + L-Valine [extracellular space] -> ADP [cytosol] + H+ [cytosol] + Phosphate [cytosol] + L-Valine [cytosol]. L-valine transport via ABC system, encoded by k79_119_6 or k79_132_31 or k79_135_10 or k79_5_9 or (k79_56_26 and k79_61_20).
- H+ [extracellular space] + L-Valine [extracellular space] -> H+ [cytosol] + L-Valine [cytosol]. L valine reversible transport via proton symport, encoded by k79_132_80.
- H+ [extracellular space] + Xanthine [extracellular space] -> H+ [cytosol] + Xanthine [cytosol]. Xanthine transport in via proton symport, encoded by k79_146_44.
- ATP [cytosol] + H2O [cytosol] + Xylotriose [extracellular space] -> ADP [cytosol] + H+ [cytosol] + Phosphate [cytosol] + Xylotriose [cytosol]. Xylotriose ABC transport, encoded by k79_155_33 and k79_64_23.
- ATP [cytosol] + H2O [cytosol] + Xylan (4 backbone units, 1 glcur side chain) [extracellular space] -> ADP [cytosol] + H+ [cytosol] + Phosphate [cytosol] + Xylan (4 backbone units, 1 glcur side chain) [cytosol]. Oligo-xylan ABC transport, encoded by (k79_155_33 and k79_64_23) or (k79_17_44 and k79_17_45 and k79_17_46 and k79_17_47).
- ATP [cytosol] + H2O [cytosol] + Xylobiose [extracellular space] -> ADP [cytosol] + H+ [cytosol] + Phosphate [cytosol] + Xylobiose [cytosol]. Xylobiose ABC transport, encoded by k79_155_33 and k79_64_23.
- ATP [cytosol] + H2O [cytosol] + D-Xylose [extracellular space] -> ADP [cytosol] + H+ [cytosol] + Phosphate [cytosol] + D-Xylose [cytosol]. D-xylose transport via ABC system, encoded by k79_126_28 or (k79_155_33 and k79_64_23) or (k79_17_44 and k79_17_45 and k79_17_46 and k79_17_47).
- H+ [extracellular space] + D-Xylose [extracellular space] -> H+ [cytosol] + D-Xylose [cytosol]. D-xylose transport in via proton symport, encoded by k79_71_44.
- ATP [cytosol] + H2O [cytosol] + Zinc [extracellular space] -> ADP [cytosol] + H+ [cytosol] + Phosphate [cytosol] + Zinc [cytosol]. Zinc transport via ABC system (EC 3.6.3.5), encoded by k79_13_25 or k79_17_45 or k79_5_149 or k79_71_68 or (k79_13_2 and k79_13_28) or (k79_13_24 and k79_13_25) or (k79_13_25 and k79_13_28).
- Folate [extracellular space] -> Folate [cytosol]. Facilitated diffusion, encoded by k79_64_4 and k79_64_5 and k79_64_6.
- R Acetoin [extracellular space] + ATP [cytosol] + H2O [cytosol] -> R Acetoin [cytosol] + ADP [cytosol] + H+ [cytosol] + Phosphate [cytosol]. Acetoin transport via ABC system, encoded by k79_132_74 or (k79_33_36 and k79_33_37 and k79_56_26).
- R Acetoin [cytosol] + ATP [cytosol] + H2O [cytosol] -> R Acetoin [extracellular space] + ADP [cytosol] + H+ [cytosol] + Phosphate [cytosol]. Acetoin efflux  via ABC system, encoded by k79_33_36 and k79_33_37 and k79_56_26.
- ATP [cytosol] + Choline [extracellular space] + H2O [cytosol] -> ADP [cytosol] + Choline [cytosol] + H+ [cytosol] + Phosphate [cytosol]. Choline transport via ABC system, encoded by k79_33_33 or k79_64_4 or k79_71_41 or k79_99_7 or (k79_13_25 and k79_71_41).
- ATP [cytosol] + Choline [cytosol] + H2O [cytosol] -> ADP [cytosol] + Choline [extracellular space] + H+ [cytosol] + Phosphate [cytosol]. T00114b, no gene assigned.
- Co2+ [cytosol] <-> Co2+ [extracellular space]. Cobalt (Co+2) transport via diffusion (extracellular to cytoplasm), encoded by k79_132_40 or k79_5_199 or k79_92_39.
- ATP [cytosol] + Co2+ [extracellular space] + H2O [cytosol] -> ADP [cytosol] + Co2+ [cytosol] + H+ [cytosol] + Phosphate [cytosol]. Cobalt transport via ABC system, encoded by k79_17_45 or k79_39_21 or k79_64_4 or k79_64_5 or (k79_64_4 and k79_64_5 and k79_64_6).
- ATP [cytosol] + Copper [extracellular space] + H2O [cytosol] -> ADP [cytosol] + Copper [cytosol] + H+ [cytosol] + Phosphate [cytosol]. Copper transport via ABC system (EC 3.6.3.4), encoded by k79_152_127.
- ATP [cytosol] + Copper [cytosol] + H2O [cytosol] -> ADP [cytosol] + Copper [extracellular space] + H+ [cytosol] + Phosphate [cytosol]. Copper export via ATPase (EC 3.6.3.4), encoded by k79_152_127.
- ATP [cytosol] + H2O [cytosol] + D-Methionine [extracellular space] -> ADP [cytosol] + H+ [cytosol] + D-Methionine [cytosol] + Phosphate [cytosol]. D-methionine transport via ABC system, encoded by (k79_52_47 and k79_78_4) or (k79_135_10 and k79_135_11 and k79_5_9) or (k79_52_46 and k79_52_47 and k79_52_48) or (k79_52_46 and k79_78_4 and k79_78_5) or (k79_78_4 and k79_78_5 and k79_78_6).
- H+ [extracellular space] + D-Methionine [cytosol] -> H+ [cytosol] + D-Methionine [extracellular space]. Methionine antiporter, encoded by k79_39_18.
- ATP [cytosol] + H2O [cytosol] + Magnesium [extracellular space] -> ADP [cytosol] + H+ [cytosol] + Magnesium [cytosol] + Phosphate [cytosol]. Magnesium transport via ABC system (EC 3.6.3.2), encoded by k79_92_39.
- Magnesium [cytosol] <-> Magnesium [extracellular space]. Magnesium transport in/out via permease (no H+), encoded by k79_132_4 or k79_132_40 or k79_152_42 or k79_5_199 or k79_92_39.
- ATP [cytosol] + H2O [cytosol] + D-Ribose [extracellular space] -> ADP [cytosol] + H+ [cytosol] + Phosphate [cytosol] + D-Ribose [cytosol]. D-ribose transport via ABC system (EC 3.6.3.17), encoded by k79_126_28 or k79_52_35 or (k79_119_3 and k79_88_49) or (k79_71_45 and k79_88_48) or (k79_119_3 and k79_88_47 and k79_88_48 and k79_88_49).
- ATP [cytosol] + H2O [cytosol] + D-Ribose [cytosol] -> ADP [cytosol] + H+ [cytosol] + Phosphate [cytosol] + D-Ribose [extracellular space]. D ribose transport out via ABC system, encoded by k79_126_28.